Glycerophospholipid metabolism in Dialister micraerophilus DSM 19965
Subsystem of EMBL GEMs Dialister micraerophilus DSM 19965, a genome-scale metabolic model of Dialister micraerophilus DSM 19965. It holds 96 reactions and 8 genes.
The model file names no subsystems; reactions are grouped by the subsystem or pathway that their identifiers have in BiGG, VMH, KEGG or MetaCyc, so a group may be only a fragment of its pathway.

- 2-Acyl-sn-glycero-3-phosphoglycerol (n-C12:0) + ATP + Dodecanoate (n-C12:0) → AMP + Phosphatidylglycerol (didodecanoyl, n-C12:0) + Diphosphate in the cytosol. 2-acyl-glycerophospho-glycerol acyltransferase (n-C12:0), no gene assigned.
- Dodecanoyl-ACP (n-C12:0ACP) + H+ + Phosphate → Acyl carrier protein + Dodecanoly-phosphate (n-C12:0) in the cytosol. Acyl-(acyl carrier protein):phosphate acyltransferase (C12:0), encoded by plsX [WP_007555230_1].
- Dodecanoly-phosphate (n-C12:0) + Glycerol 3-phosphate → 1-dodecanoyl-sn-glycerol 3-phosphate + H+ + Phosphate in the cytosol. Acyl-phosphate:glycerol-3-phosphate acyltransferase (C12:0), encoded by WP_050784957.1.
- 1-dodecanoyl-sn-glycerol 3-phosphate + Dodecanoyl-ACP (n-C12:0ACP) → Acyl carrier protein + 1,2-didodecanoyl-sn-glycerol 3-phosphate in the cytosol. 1-tetradecanoyl-sn-glycerol 3-phosphate O-acyltransferase (n-C12:0) (EC 2.3.1.51), no gene assigned.
- CTP + H+ + 1,2-didodecanoyl-sn-glycerol 3-phosphate → CDP-1,2-didodecanoylglycerol + Diphosphate in the cytosol. CDP-diacylglycerol synthetase (n-C12:0) (EC 2.7.7.41), encoded by WP_007555642.1.
- CDP-1,2-didodecanoylglycerol + L-Serine → CMP + H+ + Phosphatidylserine (didodecanoyl, n-C12:0) in the cytosol. Phosphatidylserine syntase (n-C12:0) (EC 2.7.8.8), encoded by pssA [WP_007555627_1].
- H+ + Phosphatidylserine (didodecanoyl, n-C12:0) → CO2 + Phosphatidylethanolamine (didodecanoyl, n-C12:0) in the cytosol. Phosphatidylserine decarboxylase (n-C12:0) (EC 4.1.1.65), encoded by WP_007555628.1.
- H+ + Myristoyl-ACP (n-C14:0ACP) + Phosphate → Acyl carrier protein + Tetradecanoyl-phosphate (n-C14:0) in the cytosol. Acyl-(acyl carrier protein):phosphate acyltransferase (C14:0), encoded by plsX [WP_007555230_1].
- Glycerol 3-phosphate + Tetradecanoyl-phosphate (n-C14:0) → 1-tetradecanoyl-sn-glycerol 3-phosphate + H+ + Phosphate in the cytosol. Acyl-phosphate:glycerol-3-phosphate acyltransferase (C14:0), encoded by WP_050784957.1.
- 1-tetradecanoyl-sn-glycerol 3-phosphate + Myristoyl-ACP (n-C14:0ACP) → Acyl carrier protein + 1,2-ditetradecanoyl-sn-glycerol 3-phosphate in the cytosol. 1-tetradecanoyl-sn-glycerol 3-phosphate O-acyltransferase (n-C14:0) (EC 2.3.1.51), no gene assigned.
- CTP + H+ + 1,2-ditetradecanoyl-sn-glycerol 3-phosphate → CDP-1,2-ditetradecanoylglycerol + Diphosphate in the cytosol. CDP-diacylglycerol synthetase (n-C14:0) (EC 2.7.7.41), encoded by WP_007555642.1.
- CDP-1,2-ditetradecanoylglycerol + L-Serine → CMP + H+ + Phosphatidylserine (ditetradecanoyl, n-C14:0) in the cytosol. Phosphatidylserine syntase (n-C14:0), encoded by pssA [WP_007555627_1].
- H+ + Phosphatidylserine (ditetradecanoyl, n-C14:0) → CO2 + Phosphatidylethanolamine (ditetradecanoyl, n-C14:0) in the cytosol. Phosphatidylserine decarboxylase (n-C14:0), encoded by WP_007555628.1.
- H2O + Tetradecanoyl-phosphate (n-C14:0) → 2 H+ + Phosphate + Tetradecanoate (n-C14:0) in the cytosol. Acylphosphatase (C14:0), no gene assigned.
- 2-Acyl-sn-glycero-3-phosphoglycerol (n-C14:0) + ATP + Tetradecanoate (n-C14:0) → AMP + Phosphatidylglycerol (ditetradecanoyl, n-C14:0) + Diphosphate in the cytosol. 2-acyl-glycerophospho-glycerol acyltransferase (n-C14:0), no gene assigned.
- H+ + Phosphate + Cis-tetradec-7-enoyl-[acyl-carrier protein] (n-C14:1) → Acyl carrier protein + Tetradecanoyl-phosphate (n-C14:1) in the cytosol. Acyl-(acyl carrier protein):phosphate acyltransferase (C14:1), encoded by plsX [WP_007555230_1].
- Glycerol 3-phosphate + Tetradecanoyl-phosphate (n-C14:1) → 1-tetradec-7-enoyl-sn-glycerol 3-phosphate + H+ + Phosphate in the cytosol. Acyl-phosphate:glycerol-3-phosphate acyltransferase (C14:1), encoded by WP_050784957.1.
- 1-tetradec-7-enoyl-sn-glycerol 3-phosphate + Cis-tetradec-7-enoyl-[acyl-carrier protein] (n-C14:1) → Acyl carrier protein + 1,2-ditetradec-7-enoyl-sn-glycerol 3-phosphate in the cytosol. 1-tetradec-7-enoyl-sn-glycerol 3-phosphate O-acyltransferase (n-C14:1) (EC 2.3.1.51), no gene assigned.
- CTP + H+ + 1,2-ditetradec-7-enoyl-sn-glycerol 3-phosphate → CDP-1,2-ditetradec-7-enoylglycerol + Diphosphate in the cytosol. CDP-diacylglycerol synthetase (n-C14:1) (EC 2.7.7.41), no gene assigned.
- CDP-1,2-ditetradec-7-enoylglycerol + L-Serine → CMP + H+ + Phosphatidylserine (ditetradec-7-enoyl, n-C14:1) in the cytosol. Phosphatidylserine syntase (n-C14:1), encoded by pssA [WP_007555627_1].
- H+ + Phosphatidylserine (ditetradec-7-enoyl, n-C14:1) → CO2 + Phosphatidylethanolamine (ditetradec-7-enoyl, n-C14:1) in the cytosol. Phosphatidylserine decarboxylase (n-C14:1), encoded by WP_007555628.1.
- H+ + Palmitoyl-ACP (n-C16:0ACP) + Phosphate → Acyl carrier protein + Hexadecanoyl-phosphate (n-C16:0) in the cytosol. Acyl-(acyl carrier protein):phosphate acyltransferase (C16:0), encoded by plsX [WP_007555230_1].
- Glycerol 3-phosphate + Hexadecanoyl-phosphate (n-C16:0) → 1-hexadecanoyl-sn-glycerol 3-phosphate + H+ + Phosphate in the cytosol. Acyl-phosphate:glycerol-3-phosphate acyltransferase (C16:0), encoded by WP_050784957.1.
- 1-hexadecanoyl-sn-glycerol 3-phosphate + Palmitoyl-ACP (n-C16:0ACP) → Acyl carrier protein + 1,2-dihexadecanoyl-sn-glycerol 3-phosphate in the cytosol. 1-hexadecanoyl-sn-glycerol 3-phosphate O-acyltransferase (n-C16:0) (EC 2.3.1.51), encoded by WP_007555681.1.
- CTP + H+ + 1,2-dihexadecanoyl-sn-glycerol 3-phosphate → CDP-1,2-dihexadecanoylglycerol + Diphosphate in the cytosol. CDP-diacylglycerol synthetase (n-C16:0) (EC 2.7.7.41), encoded by WP_007555642.1.
- CDP-1,2-dihexadecanoylglycerol + L-Serine → CMP + H+ + Phosphatidylserine (dihexadecanoyl, n-C16:0) in the cytosol. Phosphatidylserine syntase (n-C16:0) (EC 2.7.8.8), encoded by pssA [WP_007555627_1].
- H+ + Phosphatidylserine (dihexadecanoyl, n-C16:0) → CO2 + Phosphatidylethanolamine (dihexadecanoyl, n-C16:0) in the cytosol. Phosphatidylserine decarboxylase (n-C16:0) (EC 4.1.1.65), encoded by WP_007555628.1.
- H2O + 1,2-dihexadecanoyl-sn-glycerol 3-phosphate → 1,2-Diacyl-sn-glycerol (dihexadecanoyl, n-C16:0) + Phosphate in the cytosol. Phosphatidate phosphatase (n-C16:0) (EC 3.1.3.4), no gene assigned.
- 1,2-Diacyl-sn-glycerol (dihexadecanoyl, n-C16:0) + ATP → ADP + H+ + 1,2-dihexadecanoyl-sn-glycerol 3-phosphate in the cytosol. Diacylglycerol kinase (n-C16:0) (EC 2.7.1.107), encoded by WP_007556301.1.
- H+ + Cis-hexadec-9-enoyl-[acyl-carrier protein] (n-C16:1) + Phosphate → Acyl carrier protein + Hexadecanoyl-phosphate (n-C16:1) in the cytosol. Acyl-(acyl carrier protein):phosphate acyltransferase (C16:1), encoded by plsX [WP_007555230_1].
- Glycerol 3-phosphate + Hexadecanoyl-phosphate (n-C16:1) → 1-hexadec-9-enoyl-sn-glycerol 3-phosphate + H+ + Phosphate in the cytosol. Acyl-phosphate:glycerol-3-phosphate acyltransferase (C16:1), encoded by WP_050784957.1.
- 1-hexadec-9-enoyl-sn-glycerol 3-phosphate + Cis-hexadec-9-enoyl-[acyl-carrier protein] (n-C16:1) → Acyl carrier protein + 1,2-dihexadec-9-enoyl-sn-glycerol 3-phosphate in the cytosol. 1-hexadec-7-enoyl-sn-glycerol 3-phosphate O-acyltransferase (n-C16:1) (EC 2.3.1.51), encoded by WP_007555681.1.
- CTP + H+ + 1,2-dihexadec-9-enoyl-sn-glycerol 3-phosphate → CDP-1,2-dihexadec-9-enoylglycerol + Diphosphate in the cytosol. CDP-diacylglycerol synthetase (n-C16:1) (EC 2.7.7.41), encoded by WP_007555642.1.
- CDP-1,2-dihexadec-9-enoylglycerol + Glycerol 3-phosphate → CMP + H+ + Phosphatidylglycerophosphate (dihexadec-9-enoyl, n-C16:1) in the cytosol. Phosphatidylglycerol synthase (n-C16:1) (EC 2.7.8.5), no gene assigned.
- CDP-1,2-dihexadec-9-enoylglycerol + L-Serine → CMP + H+ + Phosphatidylserine (dihexadec-9-enoyl, n-C16:1) in the cytosol. Phosphatidylserine syntase (n-C16:1) (EC 2.7.8.8), encoded by pssA [WP_007555627_1].
- H+ + Phosphatidylserine (dihexadec-9-enoyl, n-C16:1) → CO2 + Phosphatidylethanolamine (dihexadec-9enoyl, n-C16:1) in the cytosol. Phosphatidylserine decarboxylase (n-C16:1) (EC 4.1.1.65), encoded by WP_007555628.1.
- H+ + Octadecanoyl-ACP (n-C18:0ACP) + Phosphate → Acyl carrier protein + Octadecanoyl-phosphate (n-C18:0) in the cytosol. Acyl-(acyl carrier protein):phosphate acyltransferase (C18:0), encoded by plsX [WP_007555230_1].
- Glycerol 3-phosphate + Octadecanoyl-phosphate (n-C18:0) → 1-octadecanoyl-sn-glycerol 3-phosphate + H+ + Phosphate in the cytosol. Acyl-phosphate:glycerol-3-phosphate acyltransferase (C18:0), encoded by WP_050784957.1.
- 1-octadecanoyl-sn-glycerol 3-phosphate + Octadecanoyl-ACP (n-C18:0ACP) → Acyl carrier protein + 1,2-dioctadecanoyl-sn-glycerol 3-phosphate in the cytosol. 1-octadecanoyl-sn-glycerol 3-phosphate O-acyltransferase (n-C18:0) (EC 2.3.1.51), encoded by WP_007555681.1.
- CTP + H+ + 1,2-dioctadecanoyl-sn-glycerol 3-phosphate → CDP-1,2-dioctadecanoylglycerol + Diphosphate in the cytosol. CDP-diacylglycerol synthetase (n-C18:0) (EC 2.7.7.41), encoded by WP_007555642.1.
- CDP-1,2-dioctadecanoylglycerol + Glycerol 3-phosphate → CMP + H+ + Phosphatidylglycerophosphate (dioctadecanoyl, n-C18:0) in the cytosol. Phosphatidylglycerol synthase (n-C18:0) (EC 2.7.8.5), no gene assigned.
- H2O + Phosphatidylglycerophosphate (dioctadecanoyl, n-C18:0) → Phosphatidylglycerol (dioctadecanoyl, n-C18:0) + Phosphate in the cytosol. Phosphatidylglycerol phosphate phosphatase (n-C18:0) (EC 3.1.3.27), no gene assigned.
- CDP-1,2-dioctadecanoylglycerol + L-Serine → CMP + H+ + Phosphatidylserine (dioctadecanoyl, n-C18:0) in the cytosol. Phosphatidylserine syntase (n-C18:0) (EC 2.7.8.8), encoded by pssA [WP_007555627_1].
- H+ + Phosphatidylserine (dioctadecanoyl, n-C18:0) → CO2 + Phosphatidylethanolamine (dioctadecanoyl, n-C18:0) in the cytosol. Phosphatidylserine decarboxylase (n-C18:0) (EC 4.1.1.65), encoded by WP_007555628.1.
- H+ + Cis-octadec-11-enoyl-[acyl-carrier protein] (n-C18:1) + Phosphate → Acyl carrier protein + Octadecanoyl-phosphate (n-C18:1) in the cytosol. Acyl-(acyl carrier protein):phosphate acyltransferase (C18:1), encoded by plsX [WP_007555230_1].
- Glycerol 3-phosphate + Octadecanoyl-phosphate (n-C18:1) → 1-octadec-11-enoyl-sn-glycerol 3-phosphate + H+ + Phosphate in the cytosol. Acyl-phosphate:glycerol-3-phosphate acyltransferase (C18:1), encoded by WP_050784957.1.
- 1-octadec-11-enoyl-sn-glycerol 3-phosphate + Cis-octadec-11-enoyl-[acyl-carrier protein] (n-C18:1) → Acyl carrier protein + 1,2-dioctadec-11-enoyl-sn-glycerol 3-phosphate in the cytosol. 1-octadec-7-enoyl-sn-glycerol 3-phosphate O-acyltransferase (n-C18:1) (EC 2.3.1.51), encoded by WP_007555681.1.
- CTP + H+ + 1,2-dioctadec-11-enoyl-sn-glycerol 3-phosphate → CDP-1,2-dioctadec-11-enoylglycerol + Diphosphate in the cytosol. CDP-diacylglycerol synthetase (n-C18:1) (EC 2.7.7.41), encoded by WP_007555642.1.
- CDP-1,2-dioctadec-11-enoylglycerol + Glycerol 3-phosphate → CMP + H+ + Phosphatidylglycerophosphate (dioctadec-11-enoyl, n-C18:1) in the cytosol. Phosphatidylglycerol synthase (n-C18:1) (EC 2.7.8.5), no gene assigned.
- H2O + Phosphatidylglycerophosphate (dioctadec-11-enoyl, n-C18:1) → Phosphatidylglycerol (dioctadec-11-enoyl, n-C18:1) + Phosphate in the cytosol. Phosphatidylglycerol phosphate phosphatase (n-C18:1) (EC 3.1.3.27), no gene assigned.
- CDP-1,2-dioctadec-11-enoylglycerol + L-Serine → CMP + H+ + Phosphatidylserine (dioctadec-11-enoyl, n-C18:1) in the cytosol. Phosphatidylserine syntase (n-C18:1) (EC 2.7.8.8), encoded by pssA [WP_007555627_1].
- H+ + Phosphatidylserine (dioctadec-11-enoyl, n-C18:1) → CO2 + Phosphatidylethanolamine (dioctadec-11-enoyl, n-C18:1) in the cytosol. Phosphatidylserine decarboxylase (n-C18:1) (EC 4.1.1.65), encoded by WP_007555628.1.
- Acetol + H+ + Nicotinamide adenine dinucleotide - reduced → (R)-Propane-1,2-diol + Nicotinamide adenine dinucleotide in the cytosol. Aldose reductase (acetol), no gene assigned.
- 1,2-Diacyl-sn-glycerol (didodecanoyl, n-C12:0) + ATP → ADP + H+ + 1,2-didodecanoyl-sn-glycerol 3-phosphate in the cytosol. Diacylglycerol kinase (n-C12:0), encoded by WP_007556301.1.
- 1,2-Diacyl-sn-glycerol (ditetradecanoyl, n-C14:0) + ATP → ADP + H+ + 1,2-ditetradecanoyl-sn-glycerol 3-phosphate in the cytosol. Diacylglycerol kinase (n-C14:0), encoded by WP_007556301.1.
- 1,2-Diacyl-sn-glycerol (ditetradec-7-enoyl, n-C14:1) + ATP → ADP + H+ + 1,2-ditetradec-7-enoyl-sn-glycerol 3-phosphate in the cytosol. Diacylglycerol kinase (n-C14:1), encoded by WP_007556301.1.
- 1,2-Diacyl-sn-glycerol (dihexadec-9-enoyl, n-C16:1) + ATP → ADP + H+ + 1,2-dihexadec-9-enoyl-sn-glycerol 3-phosphate in the cytosol. Diacylglycerol kinase (n-C16:1), encoded by WP_007556301.1.
- 1,2-Diacyl-sn-glycerol (dioctadecanoyl, n-C18:0) + ATP → ADP + H+ + 1,2-dioctadecanoyl-sn-glycerol 3-phosphate in the cytosol. Diacylglycerol kinase (n-C18:0), encoded by WP_007556301.1.
- 1,2-Diacyl-sn-glycerol (dioctadec-11-enoyl, n-C18:1) + ATP → ADP + H+ + 1,2-dioctadec-11-enoyl-sn-glycerol 3-phosphate in the cytosol. Diacylglycerol kinase (n-C18:1), encoded by WP_007556301.1.
- 2-hexadecanoyl-sn-glycerol 3-phosphate + H2O → Glycerol 3-phosphate + 2 H+ + Hexadecanoate (n-C16:0) in the cytosol. Lysophospholipase L2 (2-acylglycerophosphotidate, n-C16:0) (EC 3.1.1.5), no gene assigned.
- Glycerol 3-phosphate + Palmitoyl-ACP (n-C16:0ACP) → 1-hexadecanoyl-sn-glycerol 3-phosphate + Acyl carrier protein in the cytosol. Glycerol-3-phosphate acyltransferase (C16:0) (EC 2.3.1.15), encoded by WP_050784957.1.
- Glycerol 3-phosphate + Cis-hexadec-9-enoyl-[acyl-carrier protein] (n-C16:1) → 1-hexadec-9-enoyl-sn-glycerol 3-phosphate + Acyl carrier protein in the cytosol. Glycerol-3-phosphate acyltransferase (C16:1) (EC 2.3.1.15), encoded by WP_050784957.1.
- Glycerol 3-phosphate + Octadecanoyl-ACP (n-C18:0ACP) → 1-octadecanoyl-sn-glycerol 3-phosphate + Acyl carrier protein in the cytosol. Glycerol-3-phosphate acyltransferase (C18:0) (EC 2.3.1.15), encoded by WP_050784957.1.
- Glycerol 3-phosphate + Cis-octadec-11-enoyl-[acyl-carrier protein] (n-C18:1) → 1-octadec-11-enoyl-sn-glycerol 3-phosphate + Acyl carrier protein in the cytosol. Glycerol-3-phosphate acyltransferase (C18:1) (EC 2.3.1.15), encoded by WP_050784957.1.
- Glycerol 3-phosphate + Nicotinamide adenine dinucleotide ⇌ Dihydroxyacetone phosphate + H+ + Nicotinamide adenine dinucleotide - reduced in the cytosol. Glycerol-3-phosphate dehydrogenase (NAD) (EC 1.1.1.94), encoded by WP_007555677.1.
- 2-Acyl-sn-glycero-3-phosphoglycerol (n-C16:0) + ATP + Hexadecanoate (n-C16:0) → AMP + Phosphatidylglycerol (dihexadecanoyl, n-C16:0) + Diphosphate in the cytosol. 2-acyl-glycerophospho-glycerol acyltransferase (n-C16:0), no gene assigned.
- 2-octadec-11-enoyl-sn-glycerol 3-phosphate + H2O → Glycerol 3-phosphate + 2 H+ + Octadecenoate (n-C18:1) in the cytosol. Lysophospholipase L2 (2-acylglycerophosphotidate, n-C18:1), no gene assigned.
- 2-Acyl-sn-glycero-3-phosphoethanolamine (n-C14:1) + H2O → Sn-Glycero-3-phosphoethanolamine + H+ + Tetradecenoate (n-C14:1) in the cytosol. Lysophospholipase L2 (2-acylglycerophosphoethanolamine, n-C14:1), no gene assigned.
- Sn-Glycero-3-phosphoethanolamine + H2O → Ethanolamine + Glycerol 3-phosphate + H+ in the cytosol. Glycerophosphodiester phosphodiesterase (Glycerophosphoethanolamine) (EC 3.1.4.46), no gene assigned.
- H2O + 1,2-didodecanoyl-sn-glycerol 3-phosphate → 1,2-Diacyl-sn-glycerol (didodecanoyl, n-C12:0) + Phosphate in the periplasm. Phosphatidate phosphatase (periplasmic, n-C12:0), no gene assigned.
- H2O + 1,2-ditetradecanoyl-sn-glycerol 3-phosphate → 1,2-Diacyl-sn-glycerol (ditetradecanoyl, n-C14:0) + Phosphate in the periplasm. Phosphatidate phosphatase (periplasmic, n-C14:0), no gene assigned.
- H2O + 1,2-ditetradec-7-enoyl-sn-glycerol 3-phosphate → 1,2-Diacyl-sn-glycerol (ditetradec-7-enoyl, n-C14:1) + Phosphate in the periplasm. Phosphatidate phosphatase (periplasmic, n-C14:1), no gene assigned.
- H2O + 1,2-dihexadec-9-enoyl-sn-glycerol 3-phosphate → 1,2-Diacyl-sn-glycerol (dihexadec-9-enoyl, n-C16:1) + Phosphate in the periplasm. Phosphatidate phosphatase (periplasmic, n-C16:1), no gene assigned.
- H2O + 1,2-dioctadecanoyl-sn-glycerol 3-phosphate → 1,2-Diacyl-sn-glycerol (dioctadecanoyl, n-C18:0) + Phosphate in the periplasm. Phosphatidate phosphatase (periplasmic, n-C18:0), no gene assigned.
- H2O + Phosphatidylglycerophosphate (dihexadec-9-enoyl, n-C16:1) → Phosphatidylglycerol (dihexadec-9-enoyl, n-C16:1) + Phosphate in the periplasm. Phosphatidylglycerol phosphate phosphatase (periplasm, n-C16:1) (EC 3.1.3.27), no gene assigned.
- H2O + Phosphatidylglycerol (dihexadec-9-enoyl, n-C16:1) → 1-Acyl-sn-glycero-3-phosphoglycerol (n-C16:1) + H+ + Hexadecenoate (n-C16:1) in the periplasm. Phospholipase A2 (phosphatidylglycerol, n-C16:1) (periplasm), no gene assigned.
- 1-Acyl-sn-glycero-3-phosphoglycerol (n-C16:1) + H2O → Glycerophosphoglycerol + H+ + Hexadecenoate (n-C16:1) in the periplasm. Lysophospholipase L1 (2-acylglycerophosphoglycerol, n-C16:1) (periplasm), no gene assigned.
- H2O + 1,2-dihexadecanoyl-sn-glycerol 3-phosphate → 2-hexadecanoyl-sn-glycerol 3-phosphate + Hexadecanoate (n-C16:0) in the periplasm. Phospholipase A1 (phosphatidate, n-C16:0) (periplasm) (EC 3.1.1.32), no gene assigned.
- H2O + 1,2-dioctadec-11-enoyl-sn-glycerol 3-phosphate → 2-octadec-11-enoyl-sn-glycerol 3-phosphate + Octadecenoate (n-C18:1) in the periplasm. Phospholipase A1 (phosphatidate, n-C18:1) (periplasm), no gene assigned.
- H2O + Phosphatidylethanolamine (ditetradec-7-enoyl, n-C14:1) → 2-Acyl-sn-glycero-3-phosphoethanolamine (n-C14:1) + H+ + Tetradecenoate (n-C14:1) in the periplasm. Phospholipase A1 (phosphatidylethanolamine, n-C14:1) (periplasm), no gene assigned.
- H2O + Phosphatidylglycerol (didodecanoyl, n-C12:0) → 2-Acyl-sn-glycero-3-phosphoglycerol (n-C12:0) + Dodecanoate (n-C12:0) + H+ in the periplasm. Phospholipase A1 (phosphatidylglycerol, n-C12:0) (periplasm), no gene assigned.
- H2O + Phosphatidylglycerol (ditetradecanoyl, n-C14:0) → 2-Acyl-sn-glycero-3-phosphoglycerol (n-C14:0) + H+ + Tetradecanoate (n-C14:0) in the periplasm. Phospholipase A1 (phosphatidylglycerol, n-C14:0) (periplasm), no gene assigned.
- H2O + Phosphatidylglycerol (dihexadecanoyl, n-C16:0) → 2-Acyl-sn-glycero-3-phosphoglycerol (n-C16:0) + H+ + Hexadecanoate (n-C16:0) in the periplasm. Phospholipase A1 (phosphatidylglycerol, n-C16:0) (periplasm), no gene assigned.
- H2O + Phosphatidylethanolamine (didodecanoyl, n-C12:0) → 1-Acyl-sn-glycero-3-phosphoethanolamine (n-C12:0) + Dodecanoate (n-C12:0) + H+ in the periplasm. Phospholipase A2 (phosphatidylethanolamine, n-C12:0) (periplasm), no gene assigned.
- 1-Acyl-sn-glycero-3-phosphoethanolamine (n-C12:0) + H2O → Dodecanoate (n-C12:0) + Sn-Glycero-3-phosphoethanolamine + H+ in the periplasm. Lysophospholipase L1 (2-acylglycerophosphoethanolamine, n-C12:0) (periplasm), no gene assigned.
- H2O + Phosphatidylethanolamine (ditetradecanoyl, n-C14:0) → 1-Acyl-sn-glycero-3-phosphoethanolamine (n-C14:0) + H+ + Tetradecanoate (n-C14:0) in the periplasm. Phospholipase A2 (phosphatidylethanolamine, n-C14:0) (periplasm), no gene assigned.
- 1-Acyl-sn-glycero-3-phosphoethanolamine (n-C14:0) + H2O → Sn-Glycero-3-phosphoethanolamine + H+ + Tetradecanoate (n-C14:0) in the periplasm. Lysophospholipase L1 (2-acylglycerophosphoethanolamine, n-C14:0) (periplasm), no gene assigned.
- H2O + Phosphatidylethanolamine (dihexadecanoyl, n-C16:0) → 1-Acyl-sn-glycero-3-phosphoethanolamine (n-C16:0) + H+ + Hexadecanoate (n-C16:0) in the periplasm. Phospholipase A2 (phosphatidylethanolamine, n-C16:0) (periplasm), no gene assigned.
- 1-Acyl-sn-glycero-3-phosphoethanolamine (n-C16:0) + H2O → Sn-Glycero-3-phosphoethanolamine + H+ + Hexadecanoate (n-C16:0) in the periplasm. Lysophospholipase L1 (2-acylglycerophosphoethanolamine, n-C16:0) (periplasm), no gene assigned.
- H2O + Phosphatidylethanolamine (dioctadecanoyl, n-C18:0) → 1-Acyl-sn-glycero-3-phosphoethanolamine (n-C18:0) + H+ + Octadecanoate (n-C18:0) in the periplasm. Phospholipase A2 (phosphatidylethanolamine, n-C18:0) (periplasm), no gene assigned.
- 1-Acyl-sn-glycero-3-phosphoethanolamine (n-C18:0) + H2O → Sn-Glycero-3-phosphoethanolamine + H+ + Octadecanoate (n-C18:0) in the periplasm. Lysophospholipase L1 (2-acylglycerophosphoethanolamine, n-C18:0) (periplasm), no gene assigned.
- H2O + Phosphatidylglycerol (dioctadecanoyl, n-C18:0) → 1-Acyl-sn-glycero-3-phosphoglycerol (n-C18:0) + H+ + Octadecanoate (n-C18:0) in the periplasm. Phospholipase A2 (phosphatidylglycerol, n-C18:0) (periplasm), no gene assigned.
- 1-Acyl-sn-glycero-3-phosphoglycerol (n-C18:0) + H2O → Glycerophosphoglycerol + H+ + Octadecanoate (n-C18:0) in the periplasm. Lysophospholipase L1 (2-acylglycerophosphoglycerol, n-C18:0) (periplasm), no gene assigned.
- H2O + Phosphatidylglycerol (dioctadec-11-enoyl, n-C18:1) → 1-Acyl-sn-glycero-3-phosphoglycerol (n-C18:1) + H+ + Octadecenoate (n-C18:1) in the periplasm. Phospholipase A2 (phosphatidylglycerol, n-C18:1) (periplasm), no gene assigned.
- 1-Acyl-sn-glycero-3-phosphoglycerol (n-C18:1) + H2O → Glycerophosphoglycerol + H+ + Octadecenoate (n-C18:1) in the periplasm. Lysophospholipase L1 (2-acylglycerophosphoglycerol, n-C18:1) (periplasm), no gene assigned.
- 5 H+ + 3 Nicotinamide adenine dinucleotide - reduced + Sulfite → 3 H2O + Hydrogen sulfide + 3 Nicotinamide adenine dinucleotide in the cytosol. Sulfite reductase, no gene assigned.

Genes: plsX, WP_007555681.1, WP_050784957.1, WP_007556301.1, WP_007555642.1, WP_007555677.1, WP_007555628.1, pssA